AGORA2 Lachnoclostridium nov ERR1022392: Inositol phosphate metabolism
Organism: Lachnoclostridium nov ERR1022392
3 reactions and 5 genes.
Reactions are grouped by the subsystem they have in other AGORA2 strains.

1. 2-Deoxy-5-Keto-D-gluconate kinase, EC 2.7.1.92
   ATP + 2-deoxy-5-keto-D-gluconic acid => ADP + 6-phosphonato-5-dehydro-2-deoxy-D-gluconate(3-) + H+  (cytoplasm)
   Genes: ERR1022392.contigs.RAST.CDS.728 and unknown gene

2. inositol 2 dehydrogenase, EC 1.1.1.18
   myo-inositol + NAD+ => 2-Inosose + H+ + NADH  (cytoplasm)
   Genes: ERR1022392.contigs.RAST.CDS.898

3. Myo-inositol-1-phosphate isomerase, EC 5.5.1.4
   1D-myo-inositol 1-phosphate(2-) <=> D-Glucose 6-phosphate  (cytoplasm)
   Genes: ERR1022392.contigs.RAST.CDS.885 or ERR1022392.contigs.RAST.CDS.1287 or ERR1022392.contigs.RAST.CDS.366

Genes: ERR1022392.contigs.RAST.CDS.728, ERR1022392.contigs.RAST.CDS.898, ERR1022392.contigs.RAST.CDS.885, ERR1022392.contigs.RAST.CDS.1287, ERR1022392.contigs.RAST.CDS.366